output_pathwaytools_LF82 (PaulineGHG/aucomana), a genome-scale metabolic model of an organism or community that the file does not name: subsystems with one or two reactions (part 1 of 5)

ketogluconate metabolism
- 2-keto-D-gluconate + NADPH + H+ → D-gluconate + NADP+ in the cytosol. 2-ketogluconate reductase, encoded by LF82_0826.
- 2-keto-D-gluconate + NADP+ ⇌ H+ + NADPH + 2,5-didehydro-D-gluconate in the cytosol. 2,5-diketo-D-gluconic acid reductase A, encoded by (LF82_0493) or (LF82_0494) or (LF82_055).

quinate degradation I
- L-quinate + a quinone → 3-dehydroquinate + a quinol in the cytosol. Quinate/shikimate dehydrogenase, encoded by LF82_2870.
- 3-dehydroquinate ⇌ 3-dehydroshikimate + H2O in the cytosol. 3-dehydroquinate dehydratase, encoded by LF82_0143.

photosynthesis light reactions
- NADP+ + H+ + 2 a reduced ferredoxin [iron-sulfur] cluster ⇌ 2 an oxidized ferredoxin [iron-sulfur] cluster + NADPH in the extracellular. Ferredoxin--NadP reductase, encoded by LF82_0730.

NADPH to cytochrome c oxidase via plastocyanin
- NADP+ + H+ + 2 a reduced ferredoxin [iron-sulfur] cluster ⇌ 2 an oxidized ferredoxin [iron-sulfur] cluster + NADPH in the extracellular. Ferredoxin--NadP reductase, encoded by LF82_0730.

tetrahydropteridine recycling
- a 4a-hydroxytetrahydropteridine → a 6,7-dihydropteridine + H2O in the cytosol. L-Phenylalanine,tetrahydrobiopterin:oxygen oxidoreductase, no gene assigned.
- a 6,7-dihydropteridine + NAD(P)H + H+ → a 5,6,7,8-tetrahydropteridine + NAD(P)+ in the cytosol. Oxygen-insensitive Nad(P)H nitroreductase, encoded by LF82_1483.

assimilatory sulfate reduction I
- 3'-phosphoadenylyl-sulfate + a reduced thioredoxin → adenosine 3',5'-bisphosphate + an oxidized thioredoxin + sulfite + 2 H+ in the cytosol. Phosphoadenosine phosphosulfate reductase, encoded by LF82_0415.
- sulfite + 3 NADPH + 5 H+ → hydrogen sulfide + 3 H2O + 3 NADP+ in the cytosol. Sulfite reductase [NadPH], encoded by (LF82_0416) or (LF82_0417).

ascorbate glutathione cycle
- 2 monodehydroascorbate radical → L-ascorbate + dehydroascorbate + 2 H+ in the cytosol. rxn02280, no gene assigned.
- dehydroascorbate + 2 glutathione → L-ascorbate + glutathione disulfide in the cytosol. glutaredoxin-1, encoded by LF82_0926.

fructose degradation
- ATP + β-D-fructofuranose 1-phosphate → H+ + ADP + β-D-fructose 1,6-bisphosphate in the cytosol. 1-phosphofructokinase, encoded by LF82_0744.

phosphopantothenate biosynthesis III (archaebacteria)
- 5,10-methylene-tetrahydromethanopterin + 3-methyl-2-oxobutanoate + H2O → 2-dehydropantoate + tetrahydromethanopterin in the cytosol. 3-methyl-2-oxobutanoate hydroxymethyltransferase, encoded by LF82_1592.
- H+ + 2-dehydropantoate + NADPH → (R)-pantoate + NADP+ in the cytosol. 2-dehydropantoate 2-reductase, encoded by LF82_1595.

ubiquinol-9 biosynthesis (eukaryotic)
- S-adenosyl-L-methionine + 3-demethylubiquinol-9 → H+ + ubiquinol-9 + S-adenosyl-L-homocysteine in the cytosol. 3-demethylubiquinone-9 3-methyltransferase, encoded by LF82_2352.

ubiquinol-9 biosynthesis (prokaryotic)
- S-adenosyl-L-methionine + 3-demethylubiquinol-9 → H+ + ubiquinol-9 + S-adenosyl-L-homocysteine in the cytosol. 3-demethylubiquinone-9 3-methyltransferase, encoded by LF82_2352.

cyclopropane fatty acid (CFA) biosynthesis
- S-adenosyl-L-methionine + a [phospholipid] cis-olefinic fatty acid → a [phospholipid] fatty acid containing cyclopropane + S-adenosyl-L-homocysteine + H+ in the cytosol. Cyclopropane-fatty-acyl-phospholipid synthase, encoded by LF82_0286.

peptidoglycan biosynthesis III (mycobacteria)
- 2 ditrans,octacis-undecaprenyldiphospho-[(N-acetyl-β-D-glucosaminyl)-(1,4)-]-N-acetyl-α-D-muramoyl-L-alanyl-γ-D-glutamyl-meso-2,6-diaminopimeloyl-D-alanyl-D-alanine → di-trans,octa-cis-undecaprenyl diphosphate + ditrans,octacis-undecaprenyldiphospho-[(N-acetyl-β-D-glucosaminyl)-(1,4)-]-N-acetyl-α-D-muramoyl-L-alanyl-γ-D-glutamyl-meso-2,6-diaminopimeloyl-D-alanyl-D-alanine in the cytosol. Peptidoglycan synthetase ftsI, encoded by LF82_0760.

glycerol degradation V
- glycerol + NAD+ ⇌ H+ + dihydroxyacetone + NADH in the cytosol. glycerol dehydrogenase, encoded by (LF82_725) or (LF82_0835).
- phosphoenolpyruvate + dihydroxyacetone → pyruvate + glycerone phosphate in the cytosol. PTS-dependent dihydroxyacetone kinase, phosphotransferase, encoded by LF82_0481.

poly(glycerol phosphate) wall teichoic acid biosynthesis
- sn-glycerol 3-phosphate + CTP + H+ → CDP-glycerol + diphosphate in the cytosol. glycerol-3-phosphate cytidyltransferase, encoded by LF82_472.
- UDP-N-acetyl-α-D-glucosamine ⇌ UDP-N-acetyl-α-D-mannosamine in the cytosol. UDP-N-acetylglucosamine 2-epimerase, encoded by LF82_1859.

poly(ribitol phosphate) wall teichoic acid biosynthesis I (B. subtilis)
- sn-glycerol 3-phosphate + CTP + H+ → CDP-glycerol + diphosphate in the cytosol. glycerol-3-phosphate cytidyltransferase, encoded by LF82_472.
- UDP-N-acetyl-α-D-glucosamine ⇌ UDP-N-acetyl-α-D-mannosamine in the cytosol. UDP-N-acetylglucosamine 2-epimerase, encoded by LF82_1859.

lipid A-core biosynthesis (P. gingivalis)
- sn-glycerol 3-phosphate + CTP + H+ → CDP-glycerol + diphosphate in the cytosol. glycerol-3-phosphate cytidyltransferase, encoded by LF82_472.

poly(3-O-beta-D-glucopyranosyl-N-acetylgalactosamine 1-phosphate) wall teichoic acid biosynthesis
- sn-glycerol 3-phosphate + CTP + H+ → CDP-glycerol + diphosphate in the cytosol. glycerol-3-phosphate cytidyltransferase, encoded by LF82_472.
- UDP-N-acetyl-α-D-glucosamine ⇌ UDP-N-acetyl-α-D-mannosamine in the cytosol. UDP-N-acetylglucosamine 2-epimerase, encoded by LF82_1859.

poly(ribitol phosphate) wall teichoic acid biosynthesis II (S. aureus)
- sn-glycerol 3-phosphate + CTP + H+ → CDP-glycerol + diphosphate in the cytosol. glycerol-3-phosphate cytidyltransferase, encoded by LF82_472.
- UDP-N-acetyl-α-D-glucosamine ⇌ UDP-N-acetyl-α-D-mannosamine in the cytosol. UDP-N-acetylglucosamine 2-epimerase, encoded by LF82_1859.

citrate lyase activation
- 2'-(5''-triphospho-α-D-ribosyl)-3'-dephospho-CoA + an apo [citrate-lyase acyl-carrier protein] → a holo [citrate lyase acyl-carrier protein] + diphosphate in the cytosol. Apo-citrate lyase phosphoribosyl-dephospho-CoA, encoded by LF82_0313.
- a holo [citrate lyase acyl-carrier protein] + acetate + ATP → an acetyl-holo [citrate lyase acyl-carrier protein] + diphosphate + AMP in the cytosol. [Citrate [pro-3S]-lyase] ligase, encoded by LF82_0307.

L-selenocysteine biosynthesis II (archaea and eukaryotes)
- H2O + selenide + ATP → selenophosphate + phosphate + AMP in the cytosol. selenophosphate synthase, encoded by LF82_2113.
- a tRNAsec + L-serine + ATP → an L-seryl-[tRNAsec] + diphosphate + AMP in the cytosol. Seryl-tRNA synthetase, also charges selenocysteinyl-tRNA with serine, encoded by LF82_2118.

quinate degradation II
- L-quinate + NAD(P)+ → 3-dehydroquinate + NAD(P)H + H+ in the cytosol. Quinate/shikimate dehydrogenase, encoded by LF82_2870.
- 3-dehydroquinate ⇌ 3-dehydroshikimate + H2O in the cytosol. 3-dehydroquinate dehydratase, encoded by LF82_0143.

gallate biosynthesis
- 3-dehydroquinate ⇌ 3-dehydroshikimate + H2O in the cytosol. 3-dehydroquinate dehydratase, encoded by LF82_0143.

3-dehydroquinate biosynthesis I
- H2O + phosphoenolpyruvate + D-erythrose 4-phosphate ⇌ 3-deoxy-D-arabino-heptulosonate 7-phosphate + phosphate in the cytosol. Phospho-2-dehydro-3-deoxyheptonate aldolase, encoded by (LF82_0145) or (LF82_0147) or (LF82_0146).
- 3-deoxy-D-arabino-heptulosonate 7-phosphate → 3-dehydroquinate + phosphate in the cytosol. 3-dehydroquinate synthase, encoded by LF82_0141.

mannosylglycerate biosynthesis I
- H2O + 2-O-(α-D-mannosyl)-3-phospho-D-glycerate → 2-O-(α-D-mannosyl)-D-glycerate + phosphate in the cytosol. mannosyl-3-phosphoglycerate phosphatase, encoded by LF82_2956.

acyl carrier protein metabolism
- all holo-acyl carrier proteins + H2O → 4'-phosphopantetheine + all apo-acyl carrier proteins + H+ in the cytosol. acyl carrier protein phosphodiesterase, encoded by LF82_0020.
- all apo-acyl carrier proteins + coenzyme A → adenosine 3',5'-bisphosphate + all holo-acyl carrier proteins + H+ in the cytosol. 4'-phosphopantetheinyl transferase acpT, encoded by (LF82_0023) or (LF82_0022).

erythro-tetrahydrobiopterin biosynthesis I
- GTP + H2O → H+ + formate + 7,8-dihydroneopterin 3'-triphosphate in the cytosol. GTP cyclohydrolase I, encoded by LF82_0725.
- 7,8-dihydroneopterin 3'-triphosphate → (6R)-6-pyruvoyl-5,6,7,8-tetrahydropterin + triphosphate + H+ in the cytosol. 6-pyruvoyl tetrahydrobiopterin synthase, encoded by LF82_2179.

threo-tetrahydrobiopterin biosynthesis
- GTP + H2O → H+ + formate + 7,8-dihydroneopterin 3'-triphosphate in the cytosol. GTP cyclohydrolase I, encoded by LF82_0725.
- 7,8-dihydroneopterin 3'-triphosphate → (6R)-6-pyruvoyl-5,6,7,8-tetrahydropterin + triphosphate + H+ in the cytosol. 6-pyruvoyl tetrahydrobiopterin synthase, encoded by LF82_2179.

CMP-legionaminate biosynthesis I
- β-D-fructofuranose 6-phosphate + L-glutamine ⇌ D-glucosamine 6-phosphate + L-glutamate in the cytosol. glucosamine--fructose-6-phosphate aminotransferase, encoded by LF82_0844.
- D-glucosamine 6-phosphate ⇌ α-D-glucosamine 1-phosphate in the cytosol. Phosphoglucosamine mutase, encoded by LF82_0843.

superpathway of glycolysis and the Entner-Doudoroff pathway
- D-glucopyranose 6-phosphate + NADP+ → 6-phospho D-glucono-1,5-lactone + NADPH + H+ in the cytosol. glucose-6-phosphate 1-dehydrogenase, encoded by LF82_3733.
- 6-phospho D-glucono-1,5-lactone + H2O → H+ + D-gluconate 6-phosphate in the cytosol. 6-phosphogluconolactonase, encoded by LF82_1631.

PWY-8254
- cholate + NAD+ → H+ + NADH + 3α,12α-dihydroxy-7-oxo-5β-cholan-24-oate in the cytosol. 7-alpha-hydroxysteroid dehydrogenase, encoded by LF82_0973.
- chenodeoxycholate + NAD+ → 7-oxolithocholate + NADH + H+ in the cytosol. chenodeoxycholate dehydrogenase, encoded by LF82_0973.

8-amino-7-oxononanoate biosynthesis III
- H+ + L-alanine + pimeloyl-CoA → CO2 + coenzyme A + (8S)-8-amino-7-oxononanoate in the cytosol. 8-amino-7-oxononanoate synthase, encoded by LF82_0237.

cis-genanyl-CoA degradation
- coenzyme A + ATP + acetate → acetyl-CoA + diphosphate + AMP in the cytosol. acetyl-coenzyme A synthetase, encoded by LF82_0030.

ethanol degradation III
- coenzyme A + ATP + acetate → acetyl-CoA + diphosphate + AMP in the cytosol. acetyl-coenzyme A synthetase, encoded by LF82_0030.

chitin degradation to ethanol
- coenzyme A + ATP + acetate → acetyl-CoA + diphosphate + AMP in the cytosol. acetyl-coenzyme A synthetase, encoded by LF82_0030.
- glyoxylate + acetyl-CoA + H2O → H+ + (S)-malate + coenzyme A in the cytosol. Malate synthase A, encoded by (LF82_0829) or (LF82_0013).

acetate conversion to acetyl-CoA
- coenzyme A + ATP + acetate → acetyl-CoA + diphosphate + AMP in the cytosol. acetyl-coenzyme A synthetase, encoded by LF82_0030.

ethanol degradation IV
- coenzyme A + ATP + acetate → acetyl-CoA + diphosphate + AMP in the cytosol. acetyl-coenzyme A synthetase, encoded by LF82_0030.

ethanol degradation II
- coenzyme A + ATP + acetate → acetyl-CoA + diphosphate + AMP in the cytosol. acetyl-coenzyme A synthetase, encoded by LF82_0030.
- ethanol + NAD+ ⇌ acetaldehyde + NADH + H+ in the cytosol. alcohol dehydrogenase, propanol-preferring, encoded by LF82_0036.

acetate and ATP formation from acetyl-CoA I
- ATP + acetate ⇌ ADP + acetyl phosphate in the cytosol. acetate kinase, encoded by (LF82_0017) or (LF82_2233).
- phosphate + acetyl-CoA ⇌ acetyl phosphate + coenzyme A in the cytosol. Phosphate acetyltransferase, encoded by LF82_1763.

methanogenesis from acetate
- ATP + acetate ⇌ ADP + acetyl phosphate in the cytosol. acetate kinase, encoded by (LF82_0017) or (LF82_2233).
- phosphate + acetyl-CoA ⇌ acetyl phosphate + coenzyme A in the cytosol. Phosphate acetyltransferase, encoded by LF82_1763.

glycine degradation (Stickland reaction)
- ATP + acetate ⇌ ADP + acetyl phosphate in the cytosol. acetate kinase, encoded by (LF82_0017) or (LF82_2233).

pyruvate fermentation to acetate II
- ATP + acetate ⇌ ADP + acetyl phosphate in the cytosol. acetate kinase, encoded by (LF82_0017) or (LF82_2233).
- phosphate + acetyl-CoA ⇌ acetyl phosphate + coenzyme A in the cytosol. Phosphate acetyltransferase, encoded by LF82_1763.

pyruvate fermentation to (R)-acetoin I
- H+ + 2 pyruvate → (S)-2-acetolactate + CO2 in the cytosol. acetolactate synthase isozyme I, encoded by (LF82_1102) or (LF82_1110) or (LF82_1107) or (LF82_1109) or (LF82_1108) or (LF82_1106).
- (S)-2-acetolactate + an oxidized unknown electron carrier + H+ → diacetyl + CO2 + a reduced unknown two electron carrier in the cytosol. RXN-6081, no gene assigned.

pyruvate fermentation to (R)-acetoin II
- H+ + 2 pyruvate → (S)-2-acetolactate + CO2 in the cytosol. acetolactate synthase isozyme I, encoded by (LF82_1102) or (LF82_1110) or (LF82_1107) or (LF82_1109) or (LF82_1108) or (LF82_1106).

2-methylpropene degradation
- 2 acetyl-CoA ⇌ coenzyme A + acetoacetyl-CoA in the cytosol. acetyl-CoA acetyltransferase, encoded by (LF82_0186) or (LF82_3647).

pyruvate fermentation to hexanol (engineered)
- 2 acetyl-CoA ⇌ coenzyme A + acetoacetyl-CoA in the cytosol. acetyl-CoA acetyltransferase, encoded by (LF82_0186) or (LF82_3647).
- butanoyl-CoA + acetyl-CoA ⇌ 3-oxohexanoyl-CoA + coenzyme A in the cytosol. acetyl-CoA acetyltransferase, encoded by (LF82_0186) or (LF82_3647).

mevalonate pathway II (archaea)
- 2 acetyl-CoA ⇌ coenzyme A + acetoacetyl-CoA in the cytosol. acetyl-CoA acetyltransferase, encoded by (LF82_0186) or (LF82_3647).
- isopentenyl diphosphate ⇌ prenyl diphosphate in the cytosol. Isopentenyl-diphosphate Delta-isomerase, encoded by LF82_1088.

crotonate fermentation (to acetate and cyclohexane carboxylate)
- 2 acetyl-CoA ⇌ coenzyme A + acetoacetyl-CoA in the cytosol. acetyl-CoA acetyltransferase, encoded by (LF82_0186) or (LF82_3647).

ethylmalonyl-CoA pathway
- 2 acetyl-CoA ⇌ coenzyme A + acetoacetyl-CoA in the cytosol. acetyl-CoA acetyltransferase, encoded by (LF82_0186) or (LF82_3647).

(R)- and (S)-3-hydroxybutanoate biosynthesis (engineered)
- 2 acetyl-CoA ⇌ coenzyme A + acetoacetyl-CoA in the cytosol. acetyl-CoA acetyltransferase, encoded by (LF82_0186) or (LF82_3647).

isopropanol biosynthesis (engineered)
- 2 acetyl-CoA ⇌ coenzyme A + acetoacetyl-CoA in the cytosol. acetyl-CoA acetyltransferase, encoded by (LF82_0186) or (LF82_3647).

isoprene biosynthesis II (engineered)
- 2 acetyl-CoA ⇌ coenzyme A + acetoacetyl-CoA in the cytosol. acetyl-CoA acetyltransferase, encoded by (LF82_0186) or (LF82_3647).
- isopentenyl diphosphate ⇌ prenyl diphosphate in the cytosol. Isopentenyl-diphosphate Delta-isomerase, encoded by LF82_1088.

acetyl-CoA fermentation to butanoate
- butanoyl-CoA + acetate ⇌ butanoate + acetyl-CoA in the cytosol. acetate CoA-transferase, encoded by (LF82_0185) or (LF82_0188).
- 2 acetyl-CoA ⇌ coenzyme A + acetoacetyl-CoA in the cytosol. acetyl-CoA acetyltransferase, encoded by (LF82_0186) or (LF82_3647).

pyruvate fermentation to acetone
- 2 acetyl-CoA ⇌ coenzyme A + acetoacetyl-CoA in the cytosol. acetyl-CoA acetyltransferase, encoded by (LF82_0186) or (LF82_3647).

acetoacetate degradation (to acetyl CoA)
- 2 acetyl-CoA ⇌ coenzyme A + acetoacetyl-CoA in the cytosol. acetyl-CoA acetyltransferase, encoded by (LF82_0186) or (LF82_3647).

mevalonate pathway III (archaea)
- 2 acetyl-CoA ⇌ coenzyme A + acetoacetyl-CoA in the cytosol. acetyl-CoA acetyltransferase, encoded by (LF82_0186) or (LF82_3647).
- isopentenyl diphosphate ⇌ prenyl diphosphate in the cytosol. Isopentenyl-diphosphate Delta-isomerase, encoded by LF82_1088.

mevalonate pathway IV (archaea)
- 2 acetyl-CoA ⇌ coenzyme A + acetoacetyl-CoA in the cytosol. acetyl-CoA acetyltransferase, encoded by (LF82_0186) or (LF82_3647).
- isopentenyl diphosphate ⇌ prenyl diphosphate in the cytosol. Isopentenyl-diphosphate Delta-isomerase, encoded by LF82_1088.

polyhydroxybutanoate biosynthesis
- 2 acetyl-CoA ⇌ coenzyme A + acetoacetyl-CoA in the cytosol. acetyl-CoA acetyltransferase, encoded by (LF82_0186) or (LF82_3647).

2-deoxy-D-ribose degradation II
- 2 acetyl-CoA ⇌ coenzyme A + acetoacetyl-CoA in the cytosol. acetyl-CoA acetyltransferase, encoded by (LF82_0186) or (LF82_3647).
- D-glycerate + ATP → H+ + 2-phospho-D-glycerate + ADP in the cytosol. glycerate kinase 1, encoded by (LF82_729) or (LF82_0804) or (LF82_0889).

pyruvate fermentation to butanoate
- 2 acetyl-CoA ⇌ coenzyme A + acetoacetyl-CoA in the cytosol. acetyl-CoA acetyltransferase, encoded by (LF82_0186) or (LF82_3647).

L-glutamate degradation V (via hydroxyglutarate)
- butanoyl-CoA + acetate ⇌ butanoate + acetyl-CoA in the cytosol. acetate CoA-transferase, encoded by (LF82_0185) or (LF82_0188).
- 2 acetyl-CoA ⇌ coenzyme A + acetoacetyl-CoA in the cytosol. acetyl-CoA acetyltransferase, encoded by (LF82_0186) or (LF82_3647).

ketolysis
- 2 acetyl-CoA ⇌ coenzyme A + acetoacetyl-CoA in the cytosol. acetyl-CoA acetyltransferase, encoded by (LF82_0186) or (LF82_3647).

pyruvate fermentation to butanol II (engineered)
- 2 acetyl-CoA ⇌ coenzyme A + acetoacetyl-CoA in the cytosol. acetyl-CoA acetyltransferase, encoded by (LF82_0186) or (LF82_3647).

glutaryl-CoA degradation
- 2 acetyl-CoA ⇌ coenzyme A + acetoacetyl-CoA in the cytosol. acetyl-CoA acetyltransferase, encoded by (LF82_0186) or (LF82_3647).

ketogenesis
- 2 acetyl-CoA ⇌ coenzyme A + acetoacetyl-CoA in the cytosol. acetyl-CoA acetyltransferase, encoded by (LF82_0186) or (LF82_3647).

mevalonate pathway I
- 2 acetyl-CoA ⇌ coenzyme A + acetoacetyl-CoA in the cytosol. acetyl-CoA acetyltransferase, encoded by (LF82_0186) or (LF82_3647).
- isopentenyl diphosphate ⇌ prenyl diphosphate in the cytosol. Isopentenyl-diphosphate Delta-isomerase, encoded by LF82_1088.

pyruvate fermentation to butanol I
- 2 acetyl-CoA ⇌ coenzyme A + acetoacetyl-CoA in the cytosol. acetyl-CoA acetyltransferase, encoded by (LF82_0186) or (LF82_3647).

methyl tert-butyl ether degradation
- 2 acetyl-CoA ⇌ coenzyme A + acetoacetyl-CoA in the cytosol. acetyl-CoA acetyltransferase, encoded by (LF82_0186) or (LF82_3647).

jadomycin biosynthesis
- ATP + acetyl-CoA + hydrogencarbonate → ADP + phosphate + malonyl-CoA + H+ in the cytosol. acetyl-coenzyme A carboxylase carboxyl transferase, encoded by (LF82_0011) or (LF82_0008).

PWY66-429
- ATP + acetyl-CoA + hydrogencarbonate → ADP + phosphate + malonyl-CoA + H+ in the cytosol. acetyl-coenzyme A carboxylase carboxyl transferase, encoded by (LF82_0011) or (LF82_0008).
- malonyl-CoA + a soluble [acyl-carrier protein] → coenzyme A + a malonyl-[acp] in the cytosol. Malonyl CoA-acyl carrier protein transacylase, encoded by LF82_0606.

fatty acid biosynthesis initiation (type I)
- ATP + acetyl-CoA + hydrogencarbonate → ADP + phosphate + malonyl-CoA + H+ in the cytosol. acetyl-coenzyme A carboxylase carboxyl transferase, encoded by (LF82_0011) or (LF82_0008).

N-acetylneuraminate and N-acetylmannosamine degradation II
- N-acetylneuraminate ⇌ pyruvate + N-Acetyl-D-mannosamine in the cytosol. N-acetylneuraminate lyase, encoded by LF82_1446.

L-cysteine biosynthesis I
- L-serine + acetyl-CoA → O-acetyl-L-serine + coenzyme A in the cytosol. Serine acetyltransferase, encoded by LF82_0413.
- O-acetyl-L-serine + hydrogen sulfide → L-cysteine + acetate + H+ in the cytosol. Cysteine synthase A, encoded by (LF82_0419) or (LF82_0418).

4-aminobenzoate biosynthesis
- chorismate + L-glutamine ⇌ 4-amino-4-deoxychorismate + L-glutamate in the cytosol. Para-aminobenzoate synthase component 1, encoded by (LF82_1587) or (LF82_1586).
- 4-amino-4-deoxychorismate → H+ + 4-aminobenzoate + pyruvate in the cytosol. Aminodeoxychorismate lyase, encoded by LF82_1588.

4-aminobenzoate biosynthesis II
- 4-amino-4-deoxychorismate → H+ + 4-aminobenzoate + pyruvate in the cytosol. Aminodeoxychorismate lyase, encoded by LF82_1588.

adenine and adenosine salvage II
- H2O + adenosine → D-ribofuranose + adenine in the cytosol. Nonspecific ribonucleoside hydrolase rihC, encoded by LF82_1885.
- adenine + 5-phospho-α-D-ribose 1-diphosphate → AMP + diphosphate in the cytosol. adenine phosphoribosyltransferase, encoded by LF82_0103.

adenine and adenosine salvage I
- adenosine + phosphate ⇌ adenine + α-D-ribose-1-phosphate in the cytosol. Purine nucleoside phosphorylase deoD-type, encoded by LF82_0467.
- adenine + 5-phospho-α-D-ribose 1-diphosphate → AMP + diphosphate in the cytosol. adenine phosphoribosyltransferase, encoded by LF82_0103.

(aminomethyl)phosphonate degradation
- adenine + 5-phospho-α-D-ribose 1-diphosphate → AMP + diphosphate in the cytosol. adenine phosphoribosyltransferase, encoded by LF82_0103.
- H2O + diphosphate → H+ + 2 phosphate in the cytosol. Inorganic pyrophosphatase, encoded by LF82_1695.

glyphosate degradation III
- adenine + 5-phospho-α-D-ribose 1-diphosphate → AMP + diphosphate in the cytosol. adenine phosphoribosyltransferase, encoded by LF82_0103.
- H2O + diphosphate → H+ + 2 phosphate in the cytosol. Inorganic pyrophosphatase, encoded by LF82_1695.

sulfate activation for sulfonation
- H+ + ATP + sulfate ⇌ adenosine 5'-phosphosulfate + diphosphate in the cytosol. Sulfate adenylyltransferase, encoded by (LF82_0412) or (LF82_0420).
- adenosine 5'-phosphosulfate + ATP → H+ + 3'-phosphoadenylyl-sulfate + ADP in the cytosol. adenylyl-sulfate kinase, encoded by LF82_0411.

menaquinol-8 biosynthesis
- S-adenosyl-L-methionine + demethylmenaquinol-8 → menaquinol-8 + H+ + S-adenosyl-L-homocysteine in the cytosol. Ubiquinone/menaquinone biosynthesis methyltransferase, encoded by LF82_2350.

adenosine deoxyribonucleotides de novo biosynthesis
- ADP + a reduced thioredoxin → dADP + an oxidized thioredoxin + H2O in the cytosol. ADP reductase, encoded by (LF82_1514) or (LF82_1515) or (LF82_1511) or (LF82_1512).
- dADP + ATP → dATP + ADP in the cytosol. Nucleoside diphosphate kinase, encoded by LF82_1474.

L-arginine degradation III (arginine decarboxylase/agmatinase pathway)
- L-arginine + H+ → agmatine + CO2 in the cytosol. biodegradative arginine decarboxylase, encoded by (LF82_0037) or (LF82_2157).
- H2O + agmatine → urea + putrescine in the cytosol. Agmatinase, encoded by LF82_2158.

putrescine biosynthesis I
- L-arginine + H+ → agmatine + CO2 in the cytosol. biodegradative arginine decarboxylase, encoded by (LF82_0037) or (LF82_2157).
- H2O + agmatine → urea + putrescine in the cytosol. Agmatinase, encoded by LF82_2158.

inosine-5'-phosphate biosynthesis II
- 5'-phosphoribosyl-4-(N-succinocarboxamide)-5-aminoimidazole ⇌ 5-amino-1-(5-phospho-D-ribosyl)imidazole-4-carboxamide + fumarate in the cytosol. adenylosuccinate lyase, encoded by LF82_1774.
- 5-amino-1-(5-phospho-D-ribosyl)imidazole-4-carboxylate + 2 H+ ⇌ 5-amino-1-(5-phospho-β-D-ribosyl)imidazole + CO2 in the cytosol. Phosphoribosylaminoimidazole carboxylase ATPase subunit, encoded by LF82_1780.

inosine-5'-phosphate biosynthesis III
- 5'-phosphoribosyl-4-(N-succinocarboxamide)-5-aminoimidazole ⇌ 5-amino-1-(5-phospho-D-ribosyl)imidazole-4-carboxamide + fumarate in the cytosol. adenylosuccinate lyase, encoded by LF82_1774.
- N5-carboxyaminoimidazole ribonucleotide → 5-amino-1-(5-phospho-D-ribosyl)imidazole-4-carboxylate in the cytosol. Phosphoribosylaminoimidazole carboxylase catalytic, encoded by LF82_1777.

inosine-5'-phosphate biosynthesis I
- 5'-phosphoribosyl-4-(N-succinocarboxamide)-5-aminoimidazole ⇌ 5-amino-1-(5-phospho-D-ribosyl)imidazole-4-carboxamide + fumarate in the cytosol. adenylosuccinate lyase, encoded by LF82_1774.
- N5-carboxyaminoimidazole ribonucleotide → 5-amino-1-(5-phospho-D-ribosyl)imidazole-4-carboxylate in the cytosol. Phosphoribosylaminoimidazole carboxylase catalytic, encoded by LF82_1777.

L-threonine degradation II
- glycine + acetyl-CoA ⇌ L-2-amino-3-oxobutanoate + coenzyme A in the cytosol. 2-amino-3-ketobutyrate coenzyme A ligase, encoded by LF82_1140.
- L-threonine + NAD+ → L-2-amino-3-oxobutanoate + NADH + H+ in the cytosol. L-threonine 3-dehydrogenase, encoded by LF82_2238.

PWY-8072
- L-alanine ⇌ D-alanine in the cytosol. lanine racemase, catabolic, encoded by (LF82_0434) or (LF82_0074).

ansatrienin biosynthesis
- L-alanine ⇌ D-alanine in the cytosol. lanine racemase, catabolic, encoded by (LF82_0434) or (LF82_0074).

L-alanine degradation I
- L-alanine ⇌ D-alanine in the cytosol. lanine racemase, catabolic, encoded by (LF82_0434) or (LF82_0074).

pyruvate fermentation to ethanol II
- ethanol + NAD+ ⇌ acetaldehyde + NADH + H+ in the cytosol. alcohol dehydrogenase, propanol-preferring, encoded by LF82_0036.
- pyruvate + H+ → acetaldehyde + CO2 in the cytosol. Pyruvate dehydrogenase [cytochrome], encoded by LF82_1694.

pyruvate fermentation to ethanol I
- ethanol + NAD+ ⇌ acetaldehyde + NADH + H+ in the cytosol. alcohol dehydrogenase, propanol-preferring, encoded by LF82_0036.
- formate + acetyl-CoA ⇌ pyruvate + coenzyme A in the cytosol. Formate acetyltransferase 2, encoded by (LF82_2650) or (LF82_1622) or (LF82_1624).

pyruvate fermentation to ethanol III
- ethanol + NAD+ ⇌ acetaldehyde + NADH + H+ in the cytosol. alcohol dehydrogenase, propanol-preferring, encoded by LF82_0036.

acetaldehyde biosynthesis I
- ethanol + NAD+ ⇌ acetaldehyde + NADH + H+ in the cytosol. alcohol dehydrogenase, propanol-preferring, encoded by LF82_0036.

ethanol degradation I
- ethanol + NAD+ ⇌ acetaldehyde + NADH + H+ in the cytosol. alcohol dehydrogenase, propanol-preferring, encoded by LF82_0036.

trehalose degradation VI (periplasmic)
- α,α-trehalose + H2O → β-D-glucopyranose + α-D-glucopyranose in the cytosol. Periplasmic trehalase, encoded by (LF82_2297) or (LF82_2300).
- α-D-glucopyranose ⇌ β-D-glucopyranose in the cytosol. aldose 1-epimerase, encoded by LF82_0795.

allantoin degradation to ureidoglycolate II (ammonia producing)
- (S)-(+)-allantoin + H2O → H+ + allantoate in the cytosol. allantoinase, encoded by LF82_0069.
- 2 H+ + allantoate + H2O → (S)-ureidoglycine + ammonium + CO2 in the cytosol. allantoate amidohydrolase, encoded by LF82_0070.

allantoin degradation to ureidoglycolate I (urea producing)
- (S)-(+)-allantoin + H2O → H+ + allantoate in the cytosol. allantoinase, encoded by LF82_0069.

D-allose degradation
- D-allopyranose + ATP → aldehydo-D-allose 6-phosphate + ADP + H+ in the cytosol. D-allose kinase, encoded by LF82_0079.
- D-allulose 6-phosphate → β-D-fructofuranose 6-phosphate in the cytosol. D-allulose-6-phosphate 3-epimerase, encoded by LF82_0078.

melibiose degradation
- melibiose + H2O → Galactose + D-glucopyranose in the cytosol. alpha-galactosidase, encoded by LF82_1308.

putrescine degradation IV
- 4-aminobutanal + NAD+ + H2O → 4-aminobutanoate + NADH + 2 H+ in the cytosol. Gamma-aminobutyraldehyde dehydrogenase, encoded by LF82_2806.
- 4-aminobutanal ⇌ 1-pyrroline + H2O in the cytosol. rxn05118, no gene assigned.

putrescine degradation V
- 4-aminobutanal + NAD+ + H2O → 4-aminobutanoate + NADH + 2 H+ in the cytosol. Gamma-aminobutyraldehyde dehydrogenase, encoded by LF82_2806.

putrescine degradation I
- putrescine + 2-oxoglutarate ⇌ 4-aminobutanal + L-glutamate in the cytosol. Putrescine aminotransferase, encoded by LF82_3225.
- 4-aminobutanal + NAD+ + H2O → 4-aminobutanoate + NADH + 2 H+ in the cytosol. Gamma-aminobutyraldehyde dehydrogenase, encoded by LF82_2806.

adenosine nucleotides degradation III
- AMP + H2O → D-ribofuranose 5-phosphate + adenine in the cytosol. AMP nucleosidase, encoded by LF82_0084.

acridone alkaloid biosynthesis
- chorismate + L-glutamine ⇌ H+ + anthranilate + L-glutamate + pyruvate in the cytosol. Anthranilate synthase, encoded by (LF82_2313) or (LF82_2312).

4-hydroxy-2(1H)-quinolone biosynthesis
- chorismate + L-glutamine ⇌ H+ + anthranilate + L-glutamate + pyruvate in the cytosol. Anthranilate synthase, encoded by (LF82_2313) or (LF82_2312).

arginine dependent acid resistance
- L-arginine + H+ → agmatine + CO2 in the cytosol. biodegradative arginine decarboxylase, encoded by (LF82_0037) or (LF82_2157).

putrescine biosynthesis II
- L-arginine + H+ → agmatine + CO2 in the cytosol. biodegradative arginine decarboxylase, encoded by (LF82_0037) or (LF82_2157).

L-arginine degradation IV (arginine decarboxylase/agmatine deiminase pathway)
- L-arginine + H+ → agmatine + CO2 in the cytosol. biodegradative arginine decarboxylase, encoded by (LF82_0037) or (LF82_2157).

spermidine biosynthesis III
- L-arginine + H+ → agmatine + CO2 in the cytosol. biodegradative arginine decarboxylase, encoded by (LF82_0037) or (LF82_2157).
- S-adenosyl-L-methionine + H+ → CO2 + S-adenosyl 3-(methylsulfanyl)propylamine in the cytosol. S-adenosylmethionine decarboxylase proenzyme, encoded by LF82_2160.

L-ornithine degradation II (Stickland reaction)
- H2O + L-arginine ⇌ ammonium + L-citrulline in the cytosol. Arginine deiminase (EC 3536) (adI)(Argininedihy drolase) (ad), encoded by LF82_717.
- L-ornithine + carbamoyl phosphate ⇌ H+ + L-citrulline + phosphate in the cytosol. Ornithine carbamoyltransferase chain I (EC213 3), encoded by LF82_0123.

L-arginine degradation V (arginine deiminase pathway)
- H2O + L-arginine ⇌ ammonium + L-citrulline in the cytosol. Arginine deiminase (EC 3536) (adI)(Argininedihy drolase) (ad), encoded by LF82_717.

nitric oxide biosynthesis II (mammals)
- L-aspartate + ATP + L-citrulline → H+ + L-arginino-succinate + diphosphate + AMP in the cytosol. Argininosuccinate synthase, encoded by LF82_0121.
- L-arginino-succinate ⇌ fumarate + L-arginine in the cytosol. Argininosuccinate lyase, encoded by LF82_0122.

L-asparagine biosynthesis II
- ATP + L-aspartate + ammonium → diphosphate + AMP + L-asparagine + H+ in the cytosol. Aspartate--ammonia ligase, encoded by (LF82_0166) or (LF82_0165).

L-asparagine biosynthesis I
- ATP + L-aspartate + L-glutamine + H2O → AMP + diphosphate + L-asparagine + L-glutamate + H+ in the cytosol. sparagine synthetase B [glutamine-hydrolyzing], encoded by LF82_0166.

L-glutamate degradation II
- L-aspartate + 2-oxoglutarate ⇌ oxaloacetate + L-glutamate in the cytosol. Aspartate aminotransferase, encoded by LF82_0174.
- L-aspartate ⇌ fumarate + ammonium in the cytosol. Aspartate ammonia-lyase, encoded by LF82_0173.

L-aspartate degradation I
- L-aspartate + 2-oxoglutarate ⇌ oxaloacetate + L-glutamate in the cytosol. Aspartate aminotransferase, encoded by LF82_0174.

L-asparagine degradation III (mammalian)
- L-asparagine + H2O → L-aspartate + ammonium in the cytosol. L-asparaginase 2, encoded by (LF82_1081) or (LF82_0093) or (LF82_0094).
- L-aspartate + 2-oxoglutarate ⇌ oxaloacetate + L-glutamate in the cytosol. Aspartate aminotransferase, encoded by LF82_0174.

L-aspartate degradation II
- L-aspartate + 2-oxoglutarate ⇌ oxaloacetate + L-glutamate in the cytosol. Aspartate aminotransferase, encoded by LF82_0174.
- (S)-malate + NAD+ ⇌ oxaloacetate + NADH + H+ in the cytosol. Malate dehydrogenase, encoded by LF82_1284.

L-aspartate biosynthesis
- L-aspartate + 2-oxoglutarate ⇌ oxaloacetate + L-glutamate in the cytosol. Aspartate aminotransferase, encoded by LF82_0174.

superpathway of L-aspartate and L-asparagine biosynthesis
- L-asparagine + H2O → L-aspartate + ammonium in the cytosol. L-asparaginase 2, encoded by (LF82_1081) or (LF82_0093) or (LF82_0094).
- L-aspartate ⇌ fumarate + ammonium in the cytosol. Aspartate ammonia-lyase, encoded by LF82_0173.

L-asparagine degradation I
- L-asparagine + H2O → L-aspartate + ammonium in the cytosol. L-asparaginase 2, encoded by (LF82_1081) or (LF82_0093) or (LF82_0094).

platensimycin biosynthesis
- NADP+ + L-aspartate 4-semialdehyde + phosphate ⇌ L-aspartyl-4-phosphate + NADPH + H+ in the cytosol. Aspartate-semialdehyde dehydrogenase, encoded by LF82_0161.
- L-aspartate + ATP → L-aspartyl-4-phosphate + ADP in the cytosol. bifunctional aspartokinase/homoserine dehydrogenase II, encoded by (LF82_1327) or (LF82_2259) or (LF82_1239).

3-dehydroquinate biosynthesis II (archaea)
- NADP+ + L-aspartate 4-semialdehyde + phosphate ⇌ L-aspartyl-4-phosphate + NADPH + H+ in the cytosol. Aspartate-semialdehyde dehydrogenase, encoded by LF82_0161.
- L-aspartate + ATP → L-aspartyl-4-phosphate + ADP in the cytosol. bifunctional aspartokinase/homoserine dehydrogenase II, encoded by (LF82_1327) or (LF82_2259) or (LF82_1239).

grixazone biosynthesis
- NADP+ + L-aspartate 4-semialdehyde + phosphate ⇌ L-aspartyl-4-phosphate + NADPH + H+ in the cytosol. Aspartate-semialdehyde dehydrogenase, encoded by LF82_0161.
- L-aspartate + ATP → L-aspartyl-4-phosphate + ADP in the cytosol. bifunctional aspartokinase/homoserine dehydrogenase II, encoded by (LF82_1327) or (LF82_2259) or (LF82_1239).

spermidine biosynthesis II
- NADP+ + L-aspartate 4-semialdehyde + phosphate ⇌ L-aspartyl-4-phosphate + NADPH + H+ in the cytosol. Aspartate-semialdehyde dehydrogenase, encoded by LF82_0161.
- L-aspartate + ATP → L-aspartyl-4-phosphate + ADP in the cytosol. bifunctional aspartokinase/homoserine dehydrogenase II, encoded by (LF82_1327) or (LF82_2259) or (LF82_1239).